KBase model GCF_000016745.1: genome-scale metabolic model of Geotalea uraniireducens Rf4

The model has 1077 reactions, 1045 metabolites and 768 genes. Metabolites by compartment: cytosol 966, extracellular space 79.
The model file names no subsystems; reactions are grouped by the subsystem or pathway that their identifiers have in BiGG, VMH, KEGG or MetaCyc, so a group may be only a fragment of its pathway.

Subsystems (reactions, genes):
- Reactions with no subsystem: 234, 193
- Exchange and demand reactions: 82, 0
- Glycerophospholipid metabolism: 58, 13
- Transport: 48, 35
- Purine metabolism: 47, 35
- Porphyrin and chlorophyll metabolism: 33, 25
- Pyrimidine metabolism: 28, 25
- Fatty acid biosynthesis: 28, 21
- Transport, Inner Membrane: 27, 22
- Glycolysis / Gluconeogenesis: 22, 40
- Valine, leucine and isoleucine degradation: 19, 16
- Arginine and proline metabolism: 19, 15
- Phenylalanine, tyrosine and tryptophan biosynthesis: 19, 20
- Fatty acid elongation: 18, 6
- Lipopolysaccharide biosynthesis: 18, 13
- Cysteine and methionine metabolism: 17, 18
- Glycine, serine and threonine metabolism: 16, 19
- Alanine, aspartate and glutamate metabolism: 15, 20
- Folate biosynthesis: 13, 7
- Terpenoid backbone biosynthesis: 12, 8
- Citrate cycle (TCA cycle): 11, 17
- Pantothenate and CoA biosynthesis: 11, 9
- Nicotinate and nicotinamide metabolism: 11, 10
- Ubiquinone and other terpenoid-quinone biosynthesis: 11, 6
- Histidine metabolism: 10, 11
- Propanoate metabolism: 10, 12
- Lipopolysaccharide Biosynthesis / Recycling: 10, 1
- Riboflavin metabolism: 9, 5
- Amino sugar and nucleotide sugar metabolism: 9, 10
- Inorganic Ion Transport and Metabolism: 9, 24
- Lysine biosynthesis: 9, 6
- Vitamin B6 metabolism: 8, 7
- Glyoxylate and dicarboxylate metabolism: 8, 16
- Valine, leucine and isoleucine biosynthesis: 8, 6
- Peptidoglycan biosynthesis: 7, 5
- Oxidative Phosphorylation: 7, 23
- One carbon pool by folate: 7, 5
- Pentose phosphate pathway: 7, 10
- Starch and sucrose metabolism: 6, 4
- Streptomycin biosynthesis: 6, 8
- Cofactor and Prosthetic Group Biosynthesis: 5, 12
- Fructose and mannose metabolism: 5, 8
- Thiamine metabolism: 5, 4
- Nitrogen metabolism: 5, 11
- Fatty Acid Degradation: 5, 8
- Pyruvate metabolism: 5, 6
- Methane metabolism: 4, 9
- Phenylalanine metabolism: 4, 7
- Benzoate degradation: 3, 3
- Inositol phosphate metabolism: 3, 2
- Galactose metabolism: 3, 7
- beta-Alanine metabolism: 3, 3
- Lysine degradation: 3, 6
- D-Glutamine and D-glutamate metabolism: 3, 3
- Biotin metabolism: 3, 3
- Transport, extracellular: 3, 3
- Cysteine Metabolism: 2, 7
- Lipid A-core biosynthesis (E. coli K-12): 2, 5
- Taurine and hypotaurine metabolism: 2, 4
- Aminobenzoate degradation: 2, 3
- Sulfur metabolism: 2, 1
- superpathway of chorismate metabolism: 2, 1
- Citric Acid Cycle: 2, 3
- Glutathione metabolism: 2, 3
- adenosylcobalamin biosynthesis II (aerobic): 2, 1
- D-Alanine metabolism: 2, 1
- long-chain fatty acid activation: 2, 3
- Valine, leucine, and isoleucine metabolism: 2, 1
- Glycerolipid metabolism: 2, 8
- Biosynthesis of siderophore group nonribosomal peptides: 1, 3
- superpathway of (Kdo)2-lipid A biosynthesis: 1, 1
- (aminomethyl)phosphonate degradation: 1, 1
- Transport, Vacuolar: 1, 0
- Purine and Pyrimidine Biosynthesis: 1, 2
- Teichoic acid biosynthesis: 1, 1
- superpathway of phospholipid biosynthesis I (bacteria): 1, 2
- Peptidoglycan Metabolism: 1, 1
- Pentose and glucuronate interconversions: 1, 1
- Lipoic acid metabolism: 1, 1
- superoxide radicals degradation: 1, 1
- Oxidoreduction of electron transfer metabolites: 1, 28
- rubber biosynthesis: 1, 1
- Lipids: 1, 2
- ATP biosynthesis: 1, 6
- Butanoate metabolism: 1, 3
- Synthesis and degradation of ketone bodies: 1, 2
- ophiobolin F biosynthesis: 1, 1
- enterobacterial common antigen biosynthesis: 1, 1
- aerobic respiration I (cytochrome c): 1, 3
- Quinone Biosynthesis: 1, 1
- Selenocompound metabolism: 1, 1
- pyruvate fermentation to hexanol (engineered): 1, 2
- Carbon fixation in photosynthetic organisms: 1, 4
- Methionine and cysteine metabolism: 1, 1
- Central Metabolism: 1, 7
- Carbon fixation pathways in prokaryotes: 1, 3
- superpathway of cytosolic glycolysis (plants), pyruvate dehydrogenase and TCA cycle: 1, 3
- Styrene degradation: 1, 2
- Nucleotide Metabolism: 1, 1
- arsenic detoxification (mammals): 1, 1
- superpathway of histidine, purine, and pyrimidine biosynthesis: 1, 2
- Transport, Outer Membrane Porin: 1, 1
- Tryptophan metabolism: 1, 2
- sedoheptulose bisphosphate bypass: 1, 2
- Alternate Carbon: 1, 1
- superpathway of purine nucleotides de novo biosynthesis II: 1, 1
- Fatty acid activation: 1, 3
- Alternate Carbon Metabolism: 1, 1
- Fatty acid synthesis: 1, 0
- Toluene degradation: 1, 0
- L-lysine biosynthesis I: 1, 0

Biomass reaction GramNegativeBiomass auto biomass: 35.5403 H2O + 40.1102 ATP + 0.00309647 NAD + 0.00309647 NADP + 0.00309647 CoA + 0.00309647 FAD + 0.00309647 Pyridoxal phosphate + 0.00309647 S-Adenosyl-L-methionine + 0.219088 L-Glutamate + 0.00309647 Heme + 0.00309647 Mn2+ + 0.50987 Glycine + 0.00309647 Zn2+ + 0.427934 L-Alanine + 0.135407 GTP + 0.285438 L-Lysine + 0.200831 L-Aspartate + 0.00309647 GSH + 0.00309647 Sulfate + 0.246697 L-Arginine + 0.0841036 CTP + 0.219088 L-Glutamine + 0.179456 L-Serine + 0.00309647 TPP + 0.00309647 Cu2+ + 0.127801 L-Methionine + 0.0908319 UTP + 0.00309647 Ca2+ + 0.0472019 L-Tryptophan + 0.154519 L-Phenylalanine + 0.120677 L-Tyrosine + 0.0761465 L-Cysteine + 0.00309647 Tetrahydrofolate + 0.00309647 Cl- + 0.375389 L-Leucine + 0.0146743 dATP + 0.00309647 Putrescine + 0.0792636 L-Histidine + 0.184355 L-Proline + 0.200831 L-Asparagine + 0.00309647 Co2+ + 0.352233 L-Valine + 0.211073 L-Threonine + 0.00309647 Calomide + 0.00309647 10-Formyltetrahydrofolate + 0.00309647 K+ + 0.00309647 Riboflavin + 0.0173657 dGTP + 0.00309647 Mg + 0.00309647 Spermidine + 0.241799 L-Isoleucine + 0.00309647 5-Methyltetrahydrofolate + 0.0173657 dCTP + 0.0146743 TTP + 0.00309647 Siroheme + 0.0250106 Bactoprenyl diphosphate + 0.00309647 Fe2+ + 0.00309647 fe3 + 0.00309647 ACP + 0.00309647 2-Demethylmenaquinone 8 + 0.0250106 core oligosaccharide lipid A + 0.00309647 Menaquinone 8 + 0.010648 phosphatidylethanolamine dioctadecanoyl + 0.010648 Phosphatidylglycerol dioctadecanoyl + 0.00309647 Ubiquinone-8 + 0.0250106 Peptidoglycan polymer (n subunits) + 0.010648 Diisoheptadecanoylphosphatidylethanolamine + 0.010648 Dianteisoheptadecanoylphosphatidylethanolamine + 0.010648 Diisoheptadecanoylphosphatidylglycerol + 0.010648 Dianteisoheptadecanoylphosphatidylglycerol + 0.010648 Stearoylcardiolipin (B. subtilis) + 0.010648 Isoheptadecanoylcardiolipin (B. subtilis) + 0.010648 Anteisoheptadecanoylcardiolipin (B. subtilis) + Protein biosynthesis + DNA replication + RNA transcription => 40 ADP + 39.9969 Phosphate + 0.484598 PPi + 40 H+ + 0.00309647 Dimethylbenzimidazole + 0.00309647 Cobinamide + Biomass + 0.00309647 apo-ACP + 0.0250106 Peptidoglycan polymer (n-1 subunits)